One subsystem of Lactobacillus reuteri strain 107e (Tjmoutinho/Lactobacillus), a genome-scale metabolic model of Limosilactobacillus reuteri: 19 reactions and 33 genes.
The model file names no subsystems; reactions are grouped by the subsystem or pathway that their identifiers have in BiGG, VMH, KEGG or MetaCyc, so a group may be only a fragment of its pathway.

1. ITP:oxaloacetate carboxy-lyase (adding ITP; phosphoenolpyruvate-forming), EC 4.1.1.32
   Oxaloacetate + ITP ⇌ CO2 + Phosphoenolpyruvate + IDP  (cytosol)
   Genes: 1598_._336_._peg_._2257

2. ATP:pyruvate 2-O-phosphotransferase, EC 2.7.1.40
   ATP + Pyruvate ⇌ ADP + Phosphoenolpyruvate + H+  (cytosol)
   Genes: 1598_._336_._peg_._324

3. 2-phospho-D-glycerate hydro-lyase (phosphoenolpyruvate-forming), EC 4.2.1.11
   2-Phospho-D-glycerate ⇌ H2O + Phosphoenolpyruvate  (cytosol)
   Genes: 1598_._336_._peg_._1943 or (1598_._336_._peg_._1012 or 1598_._336_._peg_._2202 or 1598_._336_._peg_._509)

4. D-Glyceraldehyde-3-phosphate:NAD+ oxidoreductase(phosphorylating), EC 1.2.1.12, 1.2.1.59
   NAD + Phosphate + Glyceraldehyde3-phosphate ⇌ NADH + H+ + 1,3-Bisphospho-D-glycerate  (cytosol)
   Genes: 1598_._336_._peg_._1940

5. ATP:3-phospho-D-glycerate 1-phosphotransferase, EC 2.7.2.3
   ATP + 3-Phosphoglycerate ⇌ ADP + 1,3-Bisphospho-D-glycerate  (cytosol)
   Genes: 1598_._336_._peg_._1941

6. 3-phospho-D-glycerate 1,2-phosphomutase, EC 5.4.2.1, 5.4.2.4
   H+ + 1,3-Bisphospho-D-glycerate ⇌ DPG  (cytosol)
   Genes: 1598_._336_._peg_._1445

7. GTP:oxaloacetate carboxy-lyase (adding GTP;phosphoenolpyruvate-forming), EC 4.1.1.32
   Oxaloacetate + GTP → CO2 + GDP + Phosphoenolpyruvate  (cytosol)
   Genes: 1598_._336_._peg_._2257

8. (S)-Lactate:NAD+ oxidoreductase, EC 1.1.1.27
   NAD + L-Lactate ⇌ NADH + Pyruvate + H+  (cytosol)
   Genes: (1598_._336_._peg_._101 or 1598_._336_._peg_._1066 or 1598_._336_._peg_._1808 or 1598_._336_._peg_._2183 or 1598_._336_._peg_._227 or 1598_._336_._peg_._427 or 1598_._336_._peg_._850) or (1598_._336_._peg_._101 or 1598_._336_._peg_._1066 or 1598_._336_._peg_._1808 or 1598_._336_._peg_._2183 or 1598_._336_._peg_._227 or 1598_._336_._peg_._427 or 1598_._336_._peg_._850)

9. pyruvate:thiamin diphosphate acetaldehydetransferase (decarboxylating), EC 1.2.4.1, 2.2.1.6, 4.1.1.1
   Pyruvate + TPP + H+ → CO2 + 2-Hydroxyethyl-ThPP  (cytosol)
   Genes: 1598_._336_._peg_._594 or (1598_._336_._peg_._1636 and 1598_._336_._peg_._1637)

10. 2-(alpha-Hydroxyethyl)thiamine diphosphate:lipoamide, EC 1.2.4.1
   Lipoamide + 2-Hydroxyethyl-ThPP ⇌ TPP + S-Acetyldihydrolipoamide  (cytosol)
   Genes: 1598_._336_._peg_._1636 and 1598_._336_._peg_._1637

11. acetyl-CoA:enzyme N6-(dihydrolipoyl)lysine S-acetyltransferase, EC 2.3.1.12
   Acetyl-CoA + Dihydrolipoamide ⇌ CoA + S-Acetyldihydrolipoamide  (cytosol)
   Genes: 1598_._336_._peg_._1638

12. D-glyceraldehyde-3-phosphate aldose-ketose-isomerase, EC 5.3.1.1
   Glyceraldehyde3-phosphate ⇌ Glycerone-phosphate  (cytosol)
   Genes: 1598_._336_._peg_._1942 or 1598_._336_._peg_._42 or 1598_._336_._peg_._550

13. 2-Phospho-D-glycerate 2,3-phosphomutase, EC 5.4.2.1, 5.4.2.11, 5.4.2.12
   2-Phospho-D-glycerate ⇌ 3-Phosphoglycerate  (cytosol)
   Genes: 1598_._336_._peg_._574 or 1598_._336_._peg_._642

14. Ethanol:NAD+ oxidoreductase, EC 1.1.1.1, 1.1.1.71
   NAD + Ethanol ⇌ NADH + H+ + Acetaldehyde  (cytosol)
   Genes: (1598_._336_._peg_._421 or 1598_._336_._peg_._468 or 1598_._336_._peg_._675 or 1598_._336_._peg_._725) or (1598_._336_._peg_._421 or 1598_._336_._peg_._468 or 1598_._336_._peg_._675 or 1598_._336_._peg_._725)

15. alpha-D-Glucose 1-phosphate 1,6-phosphomutase, EC 5.4.2.2, 5.4.2.5
   Glucose-1-phosphate ⇌ D-glucose-6-phosphate  (cytosol)
   Genes: 1598_._336_._peg_._1022

16. alpha-D-Glucose 6-phosphate ketol-isomerase, EC 5.1.3.15, 5.3.1.9
   D-glucose-6-phosphate ⇌ beta-D-Glucose 6-phosphate  (cytosol)
   Genes: 1598_._336_._peg_._973

17. beta-D-Glucose 6-phosphate ketol-isomerase, EC 5.3.1.9
   beta-D-Glucose 6-phosphate ⇌ D-fructose-6-phosphate  (cytosol)
   Genes: 1598_._336_._peg_._973

18. ATP:beta-D-glucose 6-phosphotransferase, EC 2.7.1.1, 2.7.1.2
   ATP + beta-D-Glucose ⇌ ADP + H+ + beta-D-Glucose 6-phosphate  (cytosol)
   Genes: 1598_._336_._peg_._2291

19. D-glucose 1-epimerase, EC 5.1.3.3
   D-Glucose ⇌ beta-D-Glucose  (cytosol)
   Genes: 1598_._336_._peg_._398

Subsystem: Glycolysis / Gluconeogenesis